Cardiolipin Biosynthesis CL(i-13:0/i-18:0/i-18:0/a-21:0) (SMP0059072, PW060009)

Organism: Homo sapiens
Category: Disease

Description:
Cardiolipin (CL) is an important component of the inner mitochondrial membrane where it constitutes about 20% of the total lipid composition. It is essential for the optimal function of numerous enzymes that are involved in mitochondrial energy metabolism. (Wikipedia) Cardiolipin biosynthesis occurs mainly in the mitochondria, but there also exists an alternative synthesis route for CDP-diacylglycerol that takes place in the endoplasmic reticulum. This second route may supplement this pathway. All membrane-localized enzymes are coloured dark green in the image. First, dihydroxyacetone phosphate (or glycerone phosphate) from glycolysis is used by the cytosolic enzyme glycerol-3-phosphate dehydrogenase [NAD(+)] to synthesize sn-glycerol 3-phosphate. Second, the mitochondrial outer membrane enzyme glycerol-3-phosphate acyltransferase esterifies an acyl-group to the sn-1 position of sn-glycerol 3-phosphate to form 1-acyl-sn-glycerol 3-phosphate (lysophosphatidic acid or LPA). Third, the enzyme 1-acyl-sn-glycerol-3-phosphate acyltransferase converts LPA into phosphatidic acid (PA or 1,2-diacyl-sn-glycerol 3-phosphate) by esterifying an acyl-group to the sn-2 position of the glycerol backbone. PA is then transferred to the inner mitochondrial membrane to continue cardiolipin synthesis. Fourth, magnesium-dependent phosphatidate cytidylyltransferase catalyzes the conversion of PA into CDP-diacylglycerol. Fifth, CDP-diacylglycerol--glycerol-3-phosphate 3-phosphatidyltransferase synthesizes phosphatidylglycerophosphate (PGP). Sixth, phosphatidylglycerophosphatase and protein-tyrosine phosphatase dephosphorylates PGP to form phosphatidylglycerol (PG). Last, cardiolipin synthase catalyzes the synthesis of cardiolipin by transferring a phosphatidyl group from a second CDP-diacylglycerol to PG. It requires a divalent metal cation cofactor. Newly synthesized cardiolipins undergo remodeling, a process carried out by the enzyme tafazzin. A mutated tafazzin gene disrupts this post-synthetic remodeling and causes Barth syndrome (BTHS), an X-linked human disease (PMID: 16973164). BTHS patients seem to lack acyl specificity and consequently, many potential cardiolipin species can exist (PMID: 16226238).

Reactions:
1. NADH + Dihydroxyacetone phosphate + Hydrogen Ion => NAD + Glycerol 3-phosphate; catalyst: Glycerol-3-phosphate dehydrogenase [NAD(+)], cytoplasmic (GPD1)
2. Isotridecanoyl-CoA + Glycerol 3-phosphate => Coenzyme A + LPA(i-13:0/0:0); catalyst: Glycerol-3-phosphate acyltransferase 1, mitochondrial (GPAM)
3. LPA(i-13:0/0:0) + Isooctadecanoyl-CoA => Coenzyme A + PA(i-13:0/i-18:0); catalyst: 1-acyl-sn-glycerol-3-phosphate acyltransferase epsilon (AGPAT5)
4. Cytidine triphosphate + PA(i-13:0/i-18:0) => CDP-DG(i-13:0/i-18:0) + Pyrophosphate; catalyst: Phosphatidate cytidylyltransferase 2 (CDS2); EC 2.7.7.41
5. CDP-DG(i-13:0/i-18:0) + Glycerol 3-phosphate => Cytidine monophosphate + PGP(i-13:0/i-18:0); catalyst: CDP-diacylglycerol--glycerol-3-phosphate 3-phosphatidyltransferase, mitochondrial (PGS1); EC 2.7.8.5
6. PGP(i-13:0/i-18:0) + Water => PG(i-13:0/i-18:0) + Phosphate; catalyst: Phosphatidylglycerophosphatase and protein-tyrosine phosphatase 1 (PTPMT1)
7. PG(i-13:0/i-18:0) + CDP-DG(i-18:0/a-21:0) => Cytidine monophosphate + CL(i-13:0/i-18:0/i-18:0/a-21:0); catalyst: Cardiolipin synthase (CRLS1)

Linked pathways:
Glycolysis via Dihydroxyacetone phosphate

Proteins:
Phosphatidate cytidylyltransferase 2 (CDS2, O95674); Cardiolipin synthase (CRLS1, Q9UJA2); CDP-diacylglycerol--glycerol-3-phosphate 3-phosphatidyltransferase, mitochondrial (PGS1, Q32NB8); Glycerol-3-phosphate acyltransferase 1, mitochondrial (GPAM, Q9HCL2); Glycerol-3-phosphate dehydrogenase [NAD(+)], cytoplasmic (GPD1, P21695); Phosphatidylglycerophosphatase and protein-tyrosine phosphatase 1 (PTPMT1, Q8WUK0); 1-acyl-sn-glycerol-3-phosphate acyltransferase epsilon (AGPAT5, Q9NUQ2)

Metabolites:
CDP-DG(i-13:0/i-18:0); CDP-DG(i-18:0/a-21:0); CL(i-13:0/i-18:0/i-18:0/a-21:0); Coenzyme A; Cytidine monophosphate; Cytidine triphosphate; Dihydroxyacetone phosphate; Glycerol 3-phosphate; Hydrogen Ion; Isooctadecanoyl-CoA; Isotridecanoyl-CoA; LPA(i-13:0/0:0); NAD; NADH; PA(i-13:0/i-18:0); PG(i-13:0/i-18:0); PGP(i-13:0/i-18:0); Phosphate; Pyrophosphate; Water

References:
PMID 16678169, PMID 21173190, PMID 22409430, PMID 18238778, PMID 16460752, PMID 24549054, PMID 7772607, PMID 14702039, PMID 17974005